Cell Envelope Biosynthesis in an organism or community that the file does not name
Subsystem of SRR9220362.asm1 (Gibbons-Lab/2021_microbiome_course_data), a genome-scale metabolic model of an organism or community that the file does not name. It holds 48 reactions and 24 genes.
The model file names no subsystems; reactions are grouped by the subsystem or pathway that their identifiers have in BiGG, VMH, KEGG or MetaCyc, so a group may be only a fragment of its pathway.

reaction | equation | compartment | EC | gene rule | PMID
D-alanine-D-alanine ligase (reversible) | 2 D-Alanine + ATP <-> ADP + D-Alanyl-D-alanine + H+ + Phosphate | cytosol | 6.3.2.4 | k141_16_173 | -
UDP-N-acetylmuramoyl-L-alanyl-D-glutamyl-meso-2,6-diaminopimeloyl-D-alanyl-D-alanine synthetase | D-Alanyl-D-alanine + ATP + UDP-N-acetylmuramoyl-L-alanyl-D-gamma-glutamyl-meso-2,6-diaminopimelate -> ADP + H+ + Phosphate + UDP-N-acetylmuramoyl-L-alanyl-D-glutamyl-meso-2,6-diaminopimeloyl-D-alanyl-D-alanine | cytosol | 6.3.2.10 | k141_8_131 | -
Phospho-N-acetylmuramoyl-pentapeptide-transferase (meso-2,6-diaminopimelate) | Undecaprenyl phosphate + UDP-N-acetylmuramoyl-L-alanyl-D-glutamyl-meso-2,6-diaminopimeloyl-D-alanyl-D-alanine -> Undecaprenyl-diphospho-N-acetylmuramoyl-L-alanyl-D-glutamyl-meso-2,6-diaminopimeloyl-D-alanyl-D-alanine + UMP | cytosol | 2.7.8.13 | k141_8_130 | -
UDP-N-acetylglucosamine-N-acetylmuramyl-(pentapeptide)pyrophosphoryl-undecaprenol N-acetylglucosamine transferase | UDP-N-acetyl-D-glucosamine + Undecaprenyl-diphospho-N-acetylmuramoyl-L-alanyl-D-glutamyl-meso-2,6-diaminopimeloyl-D-alanyl-D-alanine -> H+ + Undecaprenyl-diphospho-N-acetylmuramoyl-(N-acetylglucosamine)-L-ala-D-glu-meso-2,6-diaminopimeloyl-D-ala-D-ala + UDP | cytosol | 2.4.1.227 | k141_8_127 | -
Fatty-acid-CoA ligase (decanoate transport via vectoral Co-A coupling) | ATP [cytosol] + CoA [cytosol] + Decanoate (n-C10:0) [periplasm] + H+ [periplasm] -> AMP [cytosol] + Decanoyl-CoA (n-C10:0CoA) [cytosol] + H+ [cytosol] + Diphosphate [cytosol] | several | - | k141_5_290 or k141_5_352 | -
Fatty-acid-CoA thioesterase (decanoate) | Decanoyl-CoA (n-C10:0CoA) + H2O -> CoA + Decanoate (n-C10:0) + H+ | cytosol | 3.1.2.2 | k141_16_411 | -
Fatty-acid-CoA ligase (dodecanoate transport via vectoral Co-A coupling) | ATP [cytosol] + CoA [cytosol] + Dodecanoate (n-C12:0) [periplasm] + H+ [periplasm] -> AMP [cytosol] + Dodecanoyl-CoA (n-C12:0CoA) [cytosol] + H+ [cytosol] + Diphosphate [cytosol] | several | - | k141_5_290 or k141_5_352 | -
Fatty-acid-CoA thioesterase (dodecanoate) | Dodecanoyl-CoA (n-C12:0CoA) + H2O -> CoA + Dodecanoate (n-C12:0) + H+ | cytosol | 3.1.2.2 | k141_16_411 | -
Acyl-[acyl-carrier-protein] synthetase  (n-C12:0) | Acyl carrier protein + ATP + Dodecanoate (n-C12:0) -> AMP + Dodecanoyl-ACP (n-C12:0ACP) + Diphosphate | cytosol | 6.2.1. | k141_14_68 | -
Fatty-acyl-ACP hydrolase | Dodecanoyl-ACP (n-C12:0ACP) + H2O -> Acyl carrier protein + Dodecanoate (n-C12:0) + H+ | cytosol | 3.1.2.21 | k141_16_244 | -
Acyl-[acyl-carrier-protein] synthetase  (n-C14:1) | Acyl carrier protein + ATP + Tetradecenoate (n-C14:1) -> AMP + Diphosphate + Cis-tetradec-7-enoyl-[acyl-carrier protein] (n-C14:1) | cytosol | 6.2.1.20 | k141_14_68 | -
Fatty-acyl-ACP hydrolase | H2O + Cis-tetradec-7-enoyl-[acyl-carrier protein] (n-C14:1) -> Acyl carrier protein + H+ + Tetradecenoate (n-C14:1) | cytosol | 3.1.2.14 | k141_16_244 | -
Acyl-[acyl-carrier-protein] synthetase  (n-C16:1) | Acyl carrier protein + ATP + Hexadecenoate (n-C16:1) -> AMP + Cis-hexadec-9-enoyl-[acyl-carrier protein] (n-C16:1) + Diphosphate | cytosol | - | k141_14_68 | -
Fatty-acyl-ACP hydrolase | H2O + Cis-hexadec-9-enoyl-[acyl-carrier protein] (n-C16:1) -> Acyl carrier protein + H+ + Hexadecenoate (n-C16:1) | cytosol | 3.1.2.14 | k141_16_244 | -
Acyl-[acyl-carrier-protein] synthetase  (n-C8:0) | Acyl carrier protein + ATP + Octanoate (n-C8:0) -> AMP + Octanoyl-ACP (n-C8:0ACP) + Diphosphate | cytosol | 6.2.1. | k141_14_68 | -
Fatty-acyl-ACP hydrolase | H2O + Octanoyl-ACP (n-C8:0ACP) -> Acyl carrier protein + H+ + Octanoate (n-C8:0) | cytosol | 3.1.2.21 | - | -
Fatty-acid-CoA ligase (tetradecanoate transport via vectoral Co-A coupling) | ATP [cytosol] + CoA [cytosol] + H+ [periplasm] + Tetradecanoate (n-C14:0) [periplasm] -> AMP [cytosol] + H+ [cytosol] + Diphosphate [cytosol] + Tetradecanoyl-CoA (n-C14:0CoA) [cytosol] | several | - | k141_5_290 or k141_5_352 | -
Fatty-acid-CoA thioesterase (tetradecanoate) | H2O + Tetradecanoyl-CoA (n-C14:0CoA) -> CoA + H+ + Tetradecanoate (n-C14:0) | cytosol | 3.1.2.2 | k141_16_411 | -
Fatty-acid-CoA ligase (tetradecenoate transport via vectoral Co-A coupling) | ATP [cytosol] + CoA [cytosol] + H+ [periplasm] + Tetradecenoate (n-C14:1) [periplasm] -> AMP [cytosol] + H+ [cytosol] + Diphosphate [cytosol] + Tetradecenoyl-CoA (n-C14:1CoA) [cytosol] | several | - | k141_5_290 or k141_5_352 | -
Fatty-acid-CoA thioesterase (tetradecenoate) | H2O + Tetradecenoyl-CoA (n-C14:1CoA) -> CoA + H+ + Tetradecenoate (n-C14:1) | cytosol | - | k141_16_411 | -
Fatty-acid-CoA ligase (hexadecanoate transport via vectoral Co-A coupling) | ATP [cytosol] + CoA [cytosol] + H+ [periplasm] + Hexadecanoate (n-C16:0) [periplasm] -> AMP [cytosol] + H+ [cytosol] + Palmitoyl-CoA (n-C16:0CoA) [cytosol] + Diphosphate [cytosol] | several | - | k141_5_290 or k141_5_352 | -
Fatty-acid-CoA thioesterase (hexadecanoate) | H2O + Palmitoyl-CoA (n-C16:0CoA) -> CoA + H+ + Hexadecanoate (n-C16:0) | cytosol | 3.1.2.2, 3.1.2.22 | k141_16_411 | -
Fatty-acid-CoA ligase (hexadecenoate transport via vectoral Co-A coupling) | ATP [cytosol] + CoA [cytosol] + H+ [periplasm] + Hexadecenoate (n-C16:1) [periplasm] -> AMP [cytosol] + H+ [cytosol] + Hexadecenoyl-CoA (n-C16:1CoA) [cytosol] + Diphosphate [cytosol] | several | - | k141_5_290 or k141_5_352 | -
Fatty-acid-CoA thioesterase (hexadecenoate) | H2O + Hexadecenoyl-CoA (n-C16:1CoA) -> CoA + H+ + Hexadecenoate (n-C16:1) | cytosol | - | k141_16_411 | -
Fatty-acid-CoA ligase (octadecanoate transport via vectoral Co-A coupling) | ATP [cytosol] + CoA [cytosol] + H+ [periplasm] + Octadecanoate (n-C18:0) [periplasm] -> AMP [cytosol] + H+ [cytosol] + Diphosphate [cytosol] + Stearoyl-CoA (n-C18:0CoA) [cytosol] | several | - | k141_5_290 or k141_5_352 | -
Fatty-acid-CoA thioesterase (octadecanoate) | H2O + Stearoyl-CoA (n-C18:0CoA) -> CoA + H+ + Octadecanoate (n-C18:0) | cytosol | 3.1.2.2 | k141_16_411 | -
Fatty-acid-CoA ligase (octadecenoate transport via vectoral Co-A coupling) | ATP [cytosol] + CoA [cytosol] + H+ [periplasm] + Octadecenoate (n-C18:1) [periplasm] -> AMP [cytosol] + H+ [cytosol] + Octadecenoyl-CoA (n-C18:1CoA) [cytosol] + Diphosphate [cytosol] | several | - | k141_5_290 or k141_5_352 | -
Fatty-acid-CoA thioesterase (octadecenoate) | H2O + Octadecenoyl-CoA (n-C18:1CoA) -> CoA + H+ + Octadecenoate (n-C18:1) | cytosol | - | k141_16_411 | -
Fatty-acid-CoA ligase (hexanoate transport via vectoral Co-A coupling) | ATP [cytosol] + CoA [cytosol] + H+ [periplasm] + Hexanoate (n-C6:0) [periplasm] -> AMP [cytosol] + H+ [cytosol] + Hexanoyl-CoA (n-C6:0CoA) [cytosol] + Diphosphate [cytosol] | several | - | k141_5_290 or k141_5_352 | -
Fatty-acid-CoA thioesterase (hexanoate) | H2O + Hexanoyl-CoA (n-C6:0CoA) -> CoA + H+ + Hexanoate (n-C6:0) | cytosol | - | k141_16_411 | -
Fatty-acid-CoA ligase (octanoate transport via vectoral Co-A coupling) | ATP [cytosol] + CoA [cytosol] + H+ [periplasm] + Octanoate (n-C8:0) [periplasm] -> AMP [cytosol] + H+ [cytosol] + Octanoyl-CoA (n-C8:0CoA) [cytosol] + Diphosphate [cytosol] | several | - | k141_5_290 or k141_5_352 | -
Fatty-acid-CoA thioesterase (octanoate) | H2O + Octanoyl-CoA (n-C8:0CoA) -> CoA + H+ + Octanoate (n-C8:0) | cytosol | - | k141_16_411 | -
Glucosamine-1-phosphate N-acetyltransferase | Acetyl-CoA + D-Glucosamine 1-phosphate -> N-Acetyl-D-glucosamine 1-phosphate + CoA + H+ | cytosol | 2.3.1.157, 2.3.1.4 | k141_5_358 | -
UDP-N-acetylglucosamine diphosphorylase | N-Acetyl-D-glucosamine 1-phosphate + H+ + UTP -> Diphosphate + UDP-N-acetyl-D-glucosamine | cytosol | 2.7.7.23 | k141_5_358 | -
UDP-N-acetylglucosamine 1-carboxyvinyltransferase | Phosphoenolpyruvate + UDP-N-acetyl-D-glucosamine -> Phosphate + UDP-N-acetyl-3-O-(1-carboxyvinyl)-D-glucosamine | cytosol | 2.5.1.7 | k141_16_170 | -
UDP-N-acetylenolpyruvoylglucosamine reductase | H+ + NADPH + UDP-N-acetyl-3-O-(1-carboxyvinyl)-D-glucosamine -> NADP+ + UDP-N-acetylmuramate | cytosol | 1.3.1.98 | k141_16_283 | -
UDP-N-acetylmuramoyl-L-alanine synthetase | L-Alanine + ATP + UDP-N-acetylmuramate -> ADP + H+ + Phosphate + UDP-N-acetylmuramoyl-L-alanine | cytosol | 6.3.2.8 | k141_16_90 or k141_8_126 | -
UDP-N-acetylmuramoyl-L-alanyl-D-glutamate synthetase | ATP + D-Glutamate + UDP-N-acetylmuramoyl-L-alanine -> ADP + H+ + Phosphate + UDP-N-acetylmuramoyl-L-alanyl-D-glutamate | cytosol | 6.3.2.9 | k141_8_129 | -
UDP-N-acetylmuramoyl-L-alanyl-D-glutamyl-meso-2,6-diaminopimelate synthetase | Meso-2,6-Diaminoheptanedioate + ATP + UDP-N-acetylmuramoyl-L-alanyl-D-glutamate -> ADP + H+ + Phosphate + UDP-N-acetylmuramoyl-L-alanyl-D-gamma-glutamyl-meso-2,6-diaminopimelate | cytosol | 6.3.2.13 | k141_8_112 or k141_8_129 or k141_8_131 | -
UTP-glucose-1-phosphate uridylyltransferase (irreversible) | D-Glucose 1-phosphate + H+ + UTP -> Diphosphate + UDPglucose | cytosol | 2.7.7.64, 2.7.7.9 | k141_12_21 or k141_5_434 | -
Glutamine-fructose-6-phosphate transaminase | D-Fructose 6-phosphate + L-Glutamine -> D-Glucosamine 6-phosphate + L-Glutamate | cytosol | 2.6.1.16 | k141_24_44 | -
Phosphoglucosamine mutase | D-Glucosamine 1-phosphate <-> D-Glucosamine 6-phosphate | cytosol | 5.4.2.10 | k141_18_3 | -
Glutamate racemase | D-Glutamate <-> L-Glutamate | cytosol | 5.1.1.3 | k141_8_207 | -
Mannose-1-phosphate guanylyltransferase (GDP) | GDP + H+ + D-Mannose 1-phosphate -> GDP-D-mannose + Phosphate | cytosol | 2.7.7.22 | k141_5_282 | -
GDP-mannose mannosyl hydrolase | GDP-D-mannose + H2O -> GDP + H+ + D-Mannose | cytosol | - | - | -
Myo-inositol 1-phosphatase | H2O + 1D-myo-Inositol 1-phosphate -> Myo-Inositol + Phosphate | cytosol | 3.1.3.25 | k141_5_93 | -
Undecaprenyl-diphosphatase | H2O + Undecaprenyl diphosphate -> H+ + Phosphate + Undecaprenyl phosphate | cytosol | - | k141_5_420 | -
Undecaprenyl-diphosphatase (periplasm) | H2O + Undecaprenyl diphosphate -> H+ + Phosphate + Undecaprenyl phosphate | extracellular space | - | k141_5_420 | -

Genes: k141_14_68, k141_16_173, k141_16_244, k141_16_411, k141_5_290, k141_5_352, k141_5_358, k141_12_21, k141_5_434, k141_24_44, k141_8_207, k141_5_282, k141_5_93, k141_8_130, k141_18_3, k141_8_112, k141_8_129, k141_8_131, k141_16_170, k141_8_127, k141_16_90, k141_8_126, k141_16_283, k141_5_420